# Starch and sucrose metabolism - Methanosarcina siciliae HI350
KEGG pathway msz00500
Organism: Methanosarcina siciliae HI350 (Prokaryotes > Archaea > Methanobacteriota > Methanosarcina)
Derived from the reference map by orthology, which does not show that the pathway is active here.
Class: Metabolism > Carbohydrate metabolism

[Glycogen degradation, glycogen => glucose-6P (module M00855, partly present)]
(1) Starch => D-Glucose 1-phosphate. Starch + Orthophosphate <=> Amylose + D-Glucose 1-phosphate (R02111, EC 2.4.1.1). Catalysed by glycogen phosphorylase: MSSIH_1259.
(2) D-Glucose 1-phosphate <=> D-Glucose 6-phosphate (R08639, EC 5.4.2.2). Catalysed by phosphomannomutase / phosphoglucomutase: MSSIH_0196.

[Further reactions]
- Starch => Maltodextrin. Starch + n H2O <=> (n+1) Maltodextrin (R11261, EC 3.2.1.68). Catalysed by isoamylase: MSSIH_0835.
- D-Glucose 1-phosphate => UDP-glucose. UTP + D-Glucose 1-phosphate <=> Diphosphate + UDP-glucose (R00289, EC 2.7.7.9). Catalysed by UTP--glucose-1-phosphate uridylyltransferase: MSSIH_3670.
- D-Glucose 6-phosphate <=> D-Fructose 6-phosphate (R00771, EC 5.3.1.9). Catalysed by glucose-6-phosphate isomerase, archaeal: MSSIH_0703.
- D-Glucose 1-phosphate + ADP-glucose => alpha-Maltose 1-phosphate. ADP-glucose + D-Glucose 1-phosphate <=> ADP + alpha-Maltose 1-phosphate (R11530, EC 2.4.1.342). Catalysed by alpha-maltose-1-phosphate synthase: MSSIH_3107.
- Starch <=> Dextrin + Maltose (R02112, EC 3.2.1.1). Catalysed by alpha-amylase: MSSIH_3325; alpha-amylase: MSSIH_3324.
- Maltodextrin => Maltose. Maltodextrin + H2O <=> Maltose (R11262, EC 3.2.1.1). Catalysed by alpha-amylase: MSSIH_3325; alpha-amylase: MSSIH_3324.
- D-Fructose => D-Fructose 6-phosphate. ATP + D-Fructose <=> ADP + D-Fructose 6-phosphate (R00760, EC 2.7.1.4). Catalysed by fructokinase: MSSIH_1641.
